L-arginine biosynthesis II (acetyl cycle) in an organism or community that the file does not name
Subsystem of A_muciniphila_BAA835 (cumbof/muODE), a genome-scale metabolic model of an organism or community that the file does not name. It holds 10 reactions and 10 genes.

- H2O + 2 ATP + L-Glutamine + H2CO3 → Phosphate + 2 H+ + 2 ADP + Carbamoylphosphate + L-Glutamate in the cytosol. hydrogen-carbonate:L-glutamine amido-ligase (ADP-forming, carbamate-phosphorylating) (EC 6.3.5.5), encoded by NC_010655_1_1252 and (NC_010655_1_1253 or NC_010655_1_620).
- Acetyl-CoA + L-Glutamate → H+ + CoA + N-Acetyl-L-glutamate in the cytosol. Acetyl-CoA:L-glutamate N-acetyltransferase (EC 2.3.1.1), encoded by NC_010655_1_1450 or NC_010655_1_844.
- ATP + N-Acetyl-L-glutamate ⇌ ADP + n-acetylglutamyl-phosphate in the cytosol. ATP:N-acetyl-L-glutamate 5-phosphotransferase (EC 2.7.2.8), encoded by NC_010655_1_1205.
- Phosphate + NADP + 2-Acetamido-5-oxopentanoate ⇌ H+ + NADPH + n-acetylglutamyl-phosphate in the cytosol. N-acetyl-L-glutamate-5-semialdehyde:NADP+ 5-oxidoreductase (phosphrylating) (EC 1.2.1.38), encoded by NC_010655_1_1449.
- L-Glutamate + N-Acetylornithine → N-Acetyl-L-glutamate + Ornithine in the cytosol. N2-Acetyl-L-ornithine:L-glutamate N-acetyltransferase (EC 2.3.1.35), encoded by NC_010655_1_1450.
- Carbamoylphosphate + Ornithine → Phosphate + H+ + Citrulline in the cytosol. Carbamoyl-phosphate:L-ornithine carbamoyltransferase (EC 2.1.3.3), encoded by NC_010655_1_1764.
- ATP + L-Aspartate + Citrulline → PPi + 2 H+ + AMP + L-Argininosuccinate in the cytosol. L-Citrulline:L-aspartate ligase (AMP-forming) (EC 6.3.4.5), encoded by NC_010655_1_563.
- L-Argininosuccinate ⇌ Fumarate + L-Arginine in the cytosol. 2-(Nomega-L-arginino)succinate arginine-lyase (fumarate-forming) (EC 4.3.2.1), encoded by NC_010655_1_844.
- 2-Oxoglutarate + N-Acetylornithine ⇌ L-Glutamate + 2-Acetamido-5-oxopentanoate in the cytosol. N2-Acetyl-L-ornithine:2-oxoglutarate aminotransferase (EC 2.6.1.11), encoded by NC_010655_1_875.
- NH3 + 2 ATP + H2CO3 → Phosphate + 2 H+ + 2 ADP + Carbamoylphosphate in the cytosol. rxn07456 (EC 6.3.5.5), encoded by NC_010655_1_1252 and (NC_010655_1_1253 or NC_010655_1_620).

Genes: NC_010655_1_1450, NC_010655_1_844, NC_010655_1_1252, NC_010655_1_1253, NC_010655_1_620, NC_010655_1_1764, NC_010655_1_563, NC_010655_1_875, NC_010655_1_1205, NC_010655_1_1449